AGORA 1.03 Corynebacterium aurimucosum ATCC 700975: Pentose phosphate pathway
Organism: Corynebacterium aurimucosum ATCC 700975
17 reactions and 16 genes.

reaction | equation | compartment | EC | gene rule | PMID
Deoxyribokinase | ATP + 2-deoxy-D-ribose => 2-deoxy-D-ribose 5-phosphate(2-) + ADP + H+ | cytosol | 2.7.1.15 | g.2212.peg.2438 | -
2-Deoxy-D-ribose-5-phosphate acetaldehyde-lyase | 2-deoxy-D-ribose 5-phosphate(2-) <=> acetaldehyde + Glyceraldehyde 3-phosphate | cytosol | - | g.2212.peg.1718 or g.2212.peg.1101 | -
Transaldolase | Glyceraldehyde 3-phosphate + Sedoheptulose 7-phosphate <=> D-Erythrose 4-phosphate + D-Fructose 6-phosphate | cytosol | 2.2.1.2 | 548476.3.peg.1241 | -
Sedoheptulose 1,7-bisphosphate D-glyceraldehyde-3-phosphate-lyase | Sedoheptulose 1,7-bisphosphate <=> Dihydroxyacetone phosphate + D-Erythrose 4-phosphate | cytosol | 4.1.2, 4.1.2.13 | g.2212.peg.1274 | -
Transketolase | D-Erythrose 4-phosphate + D-xylulose 5-phosphate(2-) <=> D-Fructose 6-phosphate + Glyceraldehyde 3-phosphate | cytosol | 2.2.1.1 | 548476.3.peg.1242 | -
Transketolase | alpha-D-Ribose 5-phosphate + D-xylulose 5-phosphate(2-) <=> Glyceraldehyde 3-phosphate + Sedoheptulose 7-phosphate | cytosol | 2.2.1.1 | 548476.3.peg.1242 | -
ATPSedoheptulose 7-phosphate 1-phosphotransferase | ATP + Sedoheptulose 7-phosphate => ADP + H+ + Sedoheptulose 1,7-bisphosphate | cytosol | 2.7.1, 2.7.1.11 | g.2212.peg.109 | -
beta-D-Glucose-6-phosphateNADP+ 1-oxoreductase | beta-D-glucose 6-phosphate + NADP+ <=> 6-phospho-D-glucono-1,5-lactone + H+ + NADPH | cytosol | 1.1.1.363, 1.1.1.49 | 548476.3.peg.1240 | -
Glucose 6-Phosphate Dehydrogenase | D-Glucose 6-phosphate + NADP+ <=> 6-phospho-D-glucono-1,5-lactone + H+ + NADPH | cytosol | 1.1.1.363, 1.1.1.49 | 548476.3.peg.1240 | -
6-Phosphogluconolactonase | 6-phospho-D-glucono-1,5-lactone + H2O => 6-Phospho-D-gluconate + H+ | cytosol | 3.1.1.31 | 548476.3.peg.1238 | -
Phosphogluconate Dehydrogenase | 6-Phospho-D-gluconate + NADP+ => CO2 + NADPH + D-ribulose 5-phosphate(2-) | cytosol | 1.1.1.351, 1.1.1.44 | 548476.3.peg.1330 | -
Ribulose 5-Phosphate 3-Epimerase | D-ribulose 5-phosphate(2-) <=> D-xylulose 5-phosphate(2-) | cytosol | 5.1.3.1 | g.2212.peg.659 or g.2212.peg.1013 | -
Ribose-5-Phosphate Isomerase | alpha-D-Ribose 5-phosphate <=> D-ribulose 5-phosphate(2-) | cytosol | 5.3.1.6 | 548476.3.peg.2060 | -
phosphogluconate dehydrogenase, NAD-dependent | 6-Phospho-D-gluconate + NAD+ => CO2 + NADH + D-ribulose 5-phosphate(2-) | cytosol | - | g.2212.peg.865 | -
gluconokinase | ATP + D-gluconate => 6-Phospho-D-gluconate + ADP + H+ | cytosol | 2.7.1.12 | g.2212.peg.2030 or g.2212.peg.2030 | -
Ribokinase | ATP + D-ribose => ADP + H+ + alpha-D-Ribose 5-phosphate | cytosol | 2.7.1.15 | g.2212.peg.2438 | -
Phosphoribosylpyrophosphate Synthetase | ATP + alpha-D-Ribose 5-phosphate <=> AMP + H+ + 5-Phospho-alpha-D-ribose 1-diphosphate | cytosol | 2.7.6.1 | g.2212.peg.2133 | -